AGORA2 Enterobacter aerogenes KCTC 2190: Glycolysis/gluconeogenesis
Organism: Enterobacter aerogenes KCTC 2190
35 reactions and 57 genes.

1. 6-phospho-beta-glucosidase, EC 3.2.1.86
   H2O + Salicin 6-phosphate -> 2-(Hydroxymethyl)phenol + D-Glucose 6-phosphate  (cytosol)
   Genes: g.55.peg.2475 or g.55.peg.4462 or g.55.peg.781 or g.55.peg.4417 or g.55.peg.1885 or g.55.peg.2458

2. alpha-D-Glucose 6-phosphate ketol-isomerase, EC 5.3.1.9
   D-Glucose 6-phosphate <-> beta-D-glucose 6-phosphate  (cytosol)
   Genes: g.55.peg.540

3. beta-D-Glucose 6-phosphate ketol-isomerase, EC 5.3.1.9
   beta-D-glucose 6-phosphate <-> D-Fructose 6-phosphate  (cytosol)
   Genes: g.55.peg.540

4. Phosphofructokinase, EC 2.7.1.11
   ATP + D-Fructose 6-phosphate -> ADP + D-Fructose 1,6-bisphosphate + H+  (cytosol)
   Genes: 1028307.3.1501_22.peg or 1028307.3.3393_23.peg

5. Fructose-Bisphosphate Aldolase, EC 4.1.2.13
   D-Fructose 1,6-bisphosphate <-> Dihydroxyacetone phosphate + Glyceraldehyde 3-phosphate  (cytosol)
   Genes: 1028307.3.4689_4.peg or 1028307.3.587_5.peg

6. Triose-Phosphate Isomerase, EC 5.3.1.1
   Dihydroxyacetone phosphate <-> Glyceraldehyde 3-phosphate  (cytosol)
   Genes: 1028307.3.1292_45.peg

7. Glyceraldehyde-3-Phosphate Dehydrogenase, EC 1.2.1.12, 1.2.1.59
   Glyceraldehyde 3-phosphate + NAD+ + phosphate <-> 3-Phospho-D-glyceroyl phosphate + H+ + NADH  (cytosol)

8. Acylphosphatase, EC 3.6.1.7
   3-Phospho-D-glyceroyl phosphate + H2O -> 3-Phospho-D-glycerate + H+ + phosphate  (cytosol)
   Genes: g.55.peg.2137

9. Phosphoglycerate Kinase, EC 2.7.2.3
   3-Phospho-D-glycerate + ATP <-> 3-Phospho-D-glyceroyl phosphate + ADP  (cytosol)
   Genes: 1028307.3.588_30.peg

10. Phosphoglycerate Mutase, EC 5.4.2.1, 5.4.2.11, 5.4.2.12
   D-Glycerate 2-phosphate <-> 3-Phospho-D-glycerate  (cytosol)
   Genes: 1028307.3.1249_34.peg or 1028307.3.2120_33.peg or 1028307.3.2853_33.peg

11. Fructose-Bisphosphatase, EC 3.1.3.11
   D-Fructose 1,6-bisphosphate + H2O -> D-Fructose 6-phosphate + phosphate  (cytosol)
   Genes: 1028307.3.1288_10.peg or 1028307.3.1904_8.peg

12. Glucose-6-Phosphate Isomerase, EC 5.3.1.9
   D-Glucose 6-phosphate <-> D-Fructose 6-phosphate  (cytosol)
   Genes: 1028307.3.1662_27.peg

13. Phosphoglucomutase, EC 5.4.2.2, 5.4.2.5, 5.4.2.8
   D-Glucose 1-phosphate <-> D-Glucose 6-phosphate  (cytosol)
   Genes: g.55.peg.2384

14. Salicin 6 phosphate glucohydrolase, EC 3.2.1.86
   H2O + Salicin 6-phosphate -> 2-(Hydroxymethyl)phenol + beta-D-glucose 6-phosphate  (cytosol)
   Genes: g.55.peg.2959 or (g.55.peg.4462 or g.55.peg.2475 or g.55.peg.781 or g.55.peg.2458 or g.55.peg.1885 or g.55.peg.4417) or (g.55.peg.781 or g.55.peg.4462 or g.55.peg.2475 or g.55.peg.2458 or g.55.peg.1885 or g.55.peg.4417)

15. Arbutin 6-phosphate glucohydrolase, EC 3.2.1.86
   Arbutin 6-phosphate + H2O -> D-Glucose 6-phosphate + Hydroquinone  (cytosol)
   Genes: g.55.peg.781 or g.55.peg.2475 or g.55.peg.4462 or g.55.peg.4417 or g.55.peg.1885 or g.55.peg.2458

16. Arbutin 6-phosphate glucohydrolase, EC 3.2.1.86
   Arbutin 6-phosphate + H2O -> beta-D-glucose 6-phosphate + Hydroquinone  (cytosol)
   Genes: g.55.peg.2959 or (g.55.peg.4462 or g.55.peg.2475 or g.55.peg.781 or g.55.peg.1885 or g.55.peg.2458 or g.55.peg.4417) or (g.55.peg.2458 or g.55.peg.1885 or g.55.peg.4417 or g.55.peg.781 or g.55.peg.4462 or g.55.peg.2475)

17. alcohol dehydrogenase (ethanol), EC 1.1.1.1, 1.1.1.71
   Ethanol + NAD+ <-> Acetaldehyde + H+ + NADH  (cytosol)
   Genes: (g.55.peg.34 or g.55.peg.3237 or g.55.peg.2537 or g.55.peg.1299 or g.55.peg.345 or g.55.peg.4844 or g.55.peg.3247) or (g.55.peg.34 or g.55.peg.3237 or g.55.peg.2537 or g.55.peg.1299 or g.55.peg.345 or g.55.peg.4844 or g.55.peg.3247)

18. Aldehyde Dehydrogenase (Acetaldehyde, NAD), EC 1.2.1.3, 1.2.1.5
   Acetaldehyde + H2O + NAD+ -> Acetate + 2 H+ + NADH  (cytosol)
   Genes: g.55.peg.4367 or g.55.peg.1647 or g.55.peg.4622 or g.55.peg.2662 or g.55.peg.4000 or g.55.peg.1782

19. Acetyl Coenzyme A Synthetase, EC 6.2.1.1
   Acetate + ATP + CoA -> Acetyl-CoA + AMP + Diphosphate  (cytosol)
   Genes: g.55.peg.226

20. pyruvate dehydrogenase (dihydrolipoamide) reversible, EC 2.3.1.12
   S-Acetyldihydrolipoamide + CoA <-> Acetyl-CoA + dihydrolipoamide  (cytosol)
   Genes: g.55.peg.1828

21. pyruvate dehydrogenase (dihydrolipoamide dehydrogenase), EC 1.8.1.4
   dihydrolipoamide + NAD+ -> H+ + lipoamide + NADH  (cytosol)
   Genes: g.55.peg.1943 or g.55.peg.1943

22. Thiamin diphosphate carboxylase
   Acetaldehyde + Thiamine diphosphate <-> Hydroxy ethyl Thiamin diphosphate  (cytosol)
   Genes: g.55.peg.4038 or g.55.peg.4038

23. 6-phospho-beta-glucosidase, EC 3.2.1.86
   6-Phospho-beta-D-glucosyl-(1,4)-D-glucose + H2O -> D-Glucose 6-phosphate + D-glucose  (cytosol)
   Genes: (g.55.peg.1885 or g.55.peg.2458 or g.55.peg.4417 or g.55.peg.4462 or g.55.peg.2475 or g.55.peg.781) or (g.55.peg.1885 or g.55.peg.2458 or g.55.peg.4417 or g.55.peg.4462 or g.55.peg.2475 or g.55.peg.781)

24. aldose 1-epimerase (glucose), reversible, EC 5.1.3.3
   beta D-glucose <-> D-glucose  (cytosol)
   Genes: g.55.peg.2824 or g.55.peg.2624

25. Hexokinase (D-Glucose:ATP), EC 2.7.1.1, 2.7.1.2
   ATP + D-glucose -> ADP + D-Glucose 6-phosphate + H+  (cytosol)
   Genes: 1028307.3.peg.2477 or 1028307.3.peg.3227 or 1028307.3.peg.44

26. Enolase, EC 4.2.1.11
   D-Glycerate 2-phosphate <-> H2O + Phosphoenolpyruvate  (cytosol)
   Genes: 1028307.3.383_3.peg

27. Pyruvate Kinase, EC 2.7.1.40
   ADP + H+ + Phosphoenolpyruvate -> ATP + Pyruvate  (cytosol)
   Genes: 1028307.3.3433_36.peg or 1028307.3.4522_36.peg

28. L-Lactate Dehydrogenase, EC 1.1.1.27
   L-lactate + NAD+ <-> H+ + NADH + Pyruvate  (cytosol)
   Genes: g.55.peg.195 or g.55.peg.195

29. phosphoenolpyruvate synthase, EC 2.7.9.2
   ATP + H2O + Pyruvate -> AMP + 2 H+ + Phosphoenolpyruvate + phosphate  (cytosol)
   Genes: g.55.peg.2889

30. fructose-1-phosphate kinase, EC 2.7.1.56
   ATP + D-Fructose 1-phosphate -> ADP + D-Fructose 1,6-bisphosphate + H+  (cytosol)
   Genes: 1028307.3.peg.4760

31. Glucose-1-phosphatase, irreversible
   D-Glucose 1-phosphate + H2O -> D-glucose + phosphate  (cytosol)
   Genes: g.55.peg.2428

32. glucose-1-phosphate adenylyltransferase, EC 2.7.7.27
   ATP + D-Glucose 1-phosphate + H+ -> ADP alpha-D-glucoside(2-) + Diphosphate  (cytosol)
   Genes: g.55.peg.159 and unknown gene

33. ATPD-glucose 6-phosphotransferase, EC 2.7.1.1
   ATP + beta D-glucose -> ADP + beta-D-glucose 6-phosphate + H+  (cytosol)
   Genes: g.55.peg.3347 or g.55.peg.2658

34. Phosphofructokinase, EC 2.7.1.11
   ATP + D-Tagatose 6-phosphate -> ADP + H+ + D-Tagatose 1,6-biphosphate  (cytosol)
   Genes: (unknown gene and g.55.peg.4126) or g.55.peg.731 or g.55.peg.2880

35. D-Glyceraldehyde:NAD+ Oxidoreductase Ec:1.2.1.3
   D-Glyceraldehyde + H2O + NAD+ <-> D-glycerate + 2 H+ + NADH  (cytosol)
   Genes: g.55.peg.2662 or g.55.peg.4622 or g.55.peg.4000 or g.55.peg.1782 or g.55.peg.4367 or g.55.peg.1647

Genes: g.55.peg.2475, g.55.peg.4462, g.55.peg.781, g.55.peg.4417, g.55.peg.1885, g.55.peg.2458, g.55.peg.2959, g.55.peg.226, g.55.peg.2137, g.55.peg.34, g.55.peg.3237, g.55.peg.2537, g.55.peg.1299, g.55.peg.345, g.55.peg.4844, g.55.peg.3247, g.55.peg.4367, g.55.peg.1647, g.55.peg.4622, g.55.peg.2662, g.55.peg.4000, g.55.peg.1782, 1028307.3.383_3.peg, 1028307.3.4689_4.peg, 1028307.3.587_5.peg, 1028307.3.1288_10.peg, 1028307.3.1904_8.peg, 1028307.3.peg.4760, g.55.peg.2428, g.55.peg.540, g.55.peg.2824, g.55.peg.2624, g.55.peg.159, 1028307.3.peg.2477, 1028307.3.peg.3227, 1028307.3.peg.44, g.55.peg.3347, g.55.peg.2658, g.55.peg.195, g.55.peg.1828, g.55.peg.1943, 1028307.3.1501_22.peg, 1028307.3.3393_23.peg, g.55.peg.4126, g.55.peg.731, g.55.peg.2880, 1028307.3.1662_27.peg, 1028307.3.588_30.peg, 1028307.3.1249_34.peg, 1028307.3.2120_33.peg, 1028307.3.2853_33.peg, g.55.peg.2384, g.55.peg.2889, 1028307.3.3433_36.peg, 1028307.3.4522_36.peg, g.55.peg.4038, 1028307.3.1292_45.peg